Bacterial chemotaxis - Campylobacter subantarcticus LMG 24377
KEGG pathway csf02030
Organism: Campylobacter subantarcticus LMG 24377 (Prokaryotes > Bacteria > Campylobacterota > Campylobacter)
The steps and any description are KEGG's general ones. This genome's genes are matched to them by orthology.
Class: Cellular Processes > Cell motility

Chemotaxis is the process by which cells sense chemical gradients in their environment and then move towards more favorable conditions. In chemotaxis, events at the receptors control autophosphorylation of the CheA histidine kinase, and the phosphohistidine is the substrate for the response regulator CheY, which catalyzes the transfer of the phosphoryl group to a conserved aspartate. The resulting CheY-P can interact with the switch mechanism in the motor. This interaction causes a change in behavior, such as in direction or speed of rotation of flagella.

Interactions and regulation (reference wiring, genes placed by orthology):
- Key: -> activation, -| inhibition, => induced expression, =| repressed expression, --- binding, -+- dissociation, ..> indirect effect, -/- lost interaction, ... state change.
- cheA -> cheY; cheB'; cheV (phosphorylation)
- cheB' -> CSUB8523_0147 [mcp] group (CSUB8523_0147 [mcp], CSUB8523_1858 [mcp], CSUB8523_1859 [mcp], CSUB8523_0567 [mcp], CSUB8523_1396 [mcp], CSUB8523_1609 [mcp], CSUB8523_0091 [mcp], CSUB8523_1679 [mcp]) (demethylation, inhibition)
- CSUB8523_0147 [mcp] group -> the complex of cheW + cheA
- cheY ..> the complex of fliY/fliN + fliM + fliG
- the complex of fliY/fliN + fliM + fliG ..> the complex of motA + motB/CSUB8523_1180 [motB]
- cheR -> CSUB8523_0147 [mcp] group (methylation, inhibition)
- fliY/fliN -| cheY (dephosphorylation)

Genes:
- CSUB8523_0147: Cache1 sensor-containing MCP-domain signal transduction protein [K03406]
- CSUB8523_1858: Cache1 sensor-containing MCP-domain signal transduction protein [K03406]
- CSUB8523_1859: Cache1 sensor-containing MCP-domain signal transduction protein [K03406]
- CSUB8523_0567: MCP-domain signal transduction protein (DUF3365 domain) [K03406]
- CSUB8523_1396: Cache1 sensor-containing MCP-domain signal transduction protein [K03406]
- CSUB8523_1609: Cache1 sensor-containing MCP-domain signal transduction protein [K03406]
- CSUB8523_0091: MCP-domain signal transduction protein [K03406]
- CSUB8523_1679: Cache1 sensor-containing MCP-domain signal transduction protein [K03406]
- cheA (CSUB8523_1647): chemotaxis sensory histidine kinase [K03407; EC 2.7.13.3]
- cheW (CSUB8523_1646): purine-binding chemotaxis protein CheW [K03408]
- cheY (CSUB8523_1542): chemotaxis regulatory protein [K03413]
- cheB' (CSUB8523_0818): MCP protein-glutamate methylesterase [K03412; EC 3.1.1.61, 3.5.1.44]
- cheV (CSUB8523_1648): chemotaxis signal transduction protein CheV [K03415]
- cheR (CSUB8523_0819): MCP protein methyltransferase [K00575; EC 2.1.1.80]
- fliG (CSUB8523_1635): flagellar motor switch protein FliG [K02410]
- fliM (CSUB8523_0240): flagellar motor switch protein [K02416]
- fliY (CSUB8523_0241): flagellar motor switch protein [K02417]
- fliN (CSUB8523_0175): flagellar motor switch protein [K02417]
- motA (CSUB8523_1618): flagellar motor protein [K02556]
- CSUB8523_1180: putative membrane protein (OmpA/MotB domain) [K02557]
- motB (CSUB8523_1617): flagellar motor protein [K02557]
